291644.0 (lanl/friendlyNets): Biotin metabolism
Organism: Bacteroides salyersiae
7 reactions and 5 genes.
The model file names no subsystems; reactions are grouped by the subsystem or pathway that their identifiers have in BiGG, VMH, KEGG or MetaCyc, so a group may be only a fragment of its pathway.

1. Biotin:CoA ligase (AMP-forming) (rxn00792_c0), EC 6.2.1.11, 6.3.4.10, 6.3.4.11
   BIOT + ATP → PPi + Biotinyl-5-AMP  (cytosol)
   Genes: RB604_RS07760

2. Biotinyl-5'-AMP:apo-[carboxylase] ligase (AMP-forming) (rxn06864_c0), EC 6.3.4.10, 6.3.4.11, 6.3.4.15
   Biotinyl-5-AMP + Apo-[carboxylase] ⇌ AMP + H+ + Holo-[carboxylase]  (cytosol)
   Genes: RB604_RS07760

3. 6-Carboxyhexanoyl-CoA:L-alanine C-carboxyhexanoyltransferase (decarboxylating) (rxn02297_c0), EC 2.3.1.47
   Pimeloyl-CoA + L-Alanine + H+ → CoA + CO2 + 8-Amino-7-oxononanoate  (cytosol)
   Genes: WP_264380690.1

4. S-Adenosyl-L-methionine:8-amino-7-oxononanoate aminotransferase (rxn02312_c0), EC 2.6.1.62
   8-Amino-7-oxononanoate + S-Adenosyl-L-methionine ⇌ 7-8-Diaminononanoate + S-Adenosyl-4-methylthio-2-oxobutanoate  (cytosol)
   Genes: WP_264380586.1

5. 7,8-Diaminononanoate:carbon-dioxide cyclo-ligase (rxn02277_c0), EC 6.3.3.3
   ATP + CO2 + 7-8-Diaminononanoate → Dethiobiotin + ADP + Phosphate + 3 H+  (cytosol)
   Genes: WP_129648439.1

6. pimelyl-[acyl-carrier protein] methyl ester hydrolase (rxn16573_c0), EC 3.1.1.85
   O-[S-(6-methoxycarbonylhexanoyl)pantetheine-4'-phosphoryl]-L-serine(1-) residue + H2O ⇌ Methanol + 7-Hydroxy-7-oxoheptanoyl-[acyl-carrier protein]  (cytosol)
   Genes: WP_264380585.1

7. RXN-11484 (rxn21864_c0), EC 2.3.1.47
   L-Alanine + H+ + 7-Hydroxy-7-oxoheptanoyl-[acyl-carrier protein] → CO2 + 8-Amino-7-oxononanoate + ACP  (cytosol)
   Genes: WP_264380690.1